Gut microbiome atlas model msp_0334: Pyruvate metabolism
Organism: Erysipelotrichaceae bacterium 5 2 54FAA / [Eubacterium] sp. 3 1 31 (metagenomic species pangenome msp_0334)
11 reactions.
The model file names no subsystems; reactions are grouped by the subsystem or pathway that their identifiers have in BiGG, VMH, KEGG or MetaCyc, so a group may be only a fragment of its pathway.

reaction | equation | compartment | EC | gene rule | PMID
ATP:pyruvate,orthophosphate phosphotransferase | PPi + AMP + Phosphoenolpyruvate => ATP + Phosphate + Pyruvate + H+ | cytosol | 2.7.9.1 | - | -
Acetyl-CoA:formate C-acetyltransferase | CoA + Pyruvate => Acetyl-CoA + Formate | cytosol | 2.3.1.54 | - | -
Acetyl-CoA:propanoate CoA-transferase | Acetyl-CoA + Propionate <=> Acetate + Propionyl-CoA | cytosol | 2.8.3.1 | - | -
(S)-Malate:NADP+ oxidoreductase(oxaloacetate-decarboxylating) | NAD + L-Malate <=> NADH + CO2 + Pyruvate | cytosol | 1.1.1.38, 1.1.1.39, 1.1.1.40, 4.1.1.3 | - | -
(S)-Malate:NADP+ oxidoreductase(oxaloacetate-decarboxylating) | NADP + L-Malate <=> NADPH + CO2 + Pyruvate | cytosol | 1.1.1.38, 1.1.1.39, 1.1.1.40, 4.1.1.3 | - | -
(R)-Lactate:NAD+ oxidoreductase | NADH + Pyruvate + H+ => NAD + D-Lactate | cytosol | 1.1.1.28 | - | -
Oxaloacetate carboxy-lyase | Oxaloacetate + H+ => CO2 + Pyruvate | cytosol | 4.1.1.3 | - | -
S-(2-Hydroxyacyl)glutathione hydrolase | H2O + (R)-S-Lactoylglutathione => GSH + H+ + D-Lactate | cytosol | 3.1.2.6 | - | -
NTP:pyruvate O2-phosphotransferase | Phosphoenolpyruvate + NDP => Pyruvate + NTP | cytosol | 2.7.1.40 | - | -
(R)-S-Lactoylglutathione methylglyoxal-lyase (isomerizing) | (R)-S-Lactoylglutathione => GSH + 2-Oxopropanal | cytosol | 4.4.1.5 | - | -
(R)-Lactaldehyde:NAD+ oxidoreductase | NADH + H+ + 2-Oxopropanal => NAD + D-Lactaldehyde | cytosol | 1.1.1.78, 1.1.1.79, 1.1.1.21 | - | -